One subsystem of iJV803_M_album_BG8_GEM (juanvillada/iJV803), a genome-scale metabolic model of an organism or community that the file does not name: 3 reactions and 5 genes.
The model file names no subsystems; reactions are grouped by the subsystem or pathway that their identifiers have in BiGG, VMH, KEGG or MetaCyc, so a group may be only a fragment of its pathway.

- ATP-c + Glycerol-c => H-e + ADP-c + Glycerol-3-phosphate-c in the cytosol. ATP:glycerol 3-phosphotransferase (EC 2.7.1.30), encoded by Malb_346.
- NAD-c + Glycerol-c <=> H-e + NADH-c + D-Glyceraldehyde-c in the cytosol. Glycerol:NAD+ oxidoreductase (EC 1.1.1.-, 1.1.1.1, 1.1.1.21), encoded by Malb_1345 or Malb_1567 or Malb_1011.
- H2O-e + NAD-c + D-Glyceraldehyde-c => 2 H-e + NADH-c + Glycerate-c in the cytosol. D-Glyceraldehyde:NAD+ oxidoreductase (EC 1.2.1.3), encoded by Malb_3718.

Genes: Malb_346, Malb_1345, Malb_1567, Malb_1011, Malb_3718

Subsystem: Glycerolipid metabolism